# Cardiolipin Biosynthesis CL(20:3(11Z,14Z,17Z)/18:0/18:0/16:0) (SMP0238387)

Organism: Homo sapiens
Category: Metabolite Pathway / Metabolic

## Reactions among these elements
1. Dihydroxyacetone phosphate + NADH => Glycerol 3-phosphate + NAD; catalysed by Glycerol-3-phosphate dehydrogenase [NAD(+)], cytoplasmic (GPD1)

## Proteins
Glycerol-3-phosphate dehydrogenase [NAD(+)], cytoplasmic (GPD1, P21695); 1-Acyl-sn-glycerol-3-phosphate acyltransferase epsilon (AGPAT5, Q9NUQ2); Phosphatidate cytidylyltransferase 2 (CDS2, O95674); CDP-diacylglycerol--glycerol-3-phosphate 3-phosphatidyltransferase, mitochondrial (PGS1, Q32NB8); Phosphatidylglycerophosphatase and protein-tyrosine phosphatase 1 (PTPMT1, Q8WUK0); Cardiolipin synthase (CRLS1, Q9UJA2); Glycerol-3-phosphate acyltransferase

## Genes in the diagram
GPAM

## Metabolites
CDP-DG(18:0/16:0); Coenzyme A; Cytidine monophosphate; Cytidine triphosphate; Dihydroxyacetone phosphate; Eicosatrienoyl-CoA; Glycerol 3-phosphate; Hydrogen Ion; NAD; NADH; PG(16:0/16:0); Phosphate; Pyrophosphate; Stearoyl-CoA; Water

## Summary
Cardiolipin (CL) is an important component of the inner mitochondrial membrane where it constitutes about 20% of the total lipid composition. It is essential for the optimal function of numerous enzymes that are involved in mitochondrial energy metabolism (Wikipedia). Cardiolipin biosynthesis occurs mainly in the mitochondria, but there also exists an alternative synthesis route for CDP-diacylglycerol that takes place in the endoplasmic reticulum. This second route may supplement this pathway. All membrane-localized enzymes are coloured dark green in the image. First, dihydroxyacetone phosphate (or glycerone phosphate) from glycolysis is used by the cytosolic enzyme glycerol-3-phosphate dehydrogenase [NAD(+)] to synthesize sn-glycerol 3-phosphate. Second, the mitochondrial outer membrane enzyme glycerol-3-phosphate acyltransferase esterifies an acyl-group to the sn-1 position of sn-glycerol 3-phosphate to form 1-acyl-sn-glycerol 3-phosphate (lysophosphatidic acid or LPA). Third, the enzyme 1-acyl-sn-glycerol-3-phosphate acyltransferase converts LPA into phosphatidic acid (PA or 1,2-diacyl-sn-glycerol 3-phosphate) by esterifying an acyl-group to the sn-2 position of the glycerol backbone. PA is then transferred to the inner mitochondrial membrane to continue cardiolipin synthesis. Fourth, magnesium-dependent phosphatidate cytidylyltransferase catalyzes the conversion of PA into CDP-diacylglycerol. Fifth, CDP-diacylglycerol--glycerol-3-phosphate 3-phosphatidyltransferase synthesizes phosphatidylglycerophosphate (PGP). Sixth, phosphatidylglycerophosphatase and protein-tyrosine phosphatase dephosphorylates PGP to form phosphatidylglycerol (PG). Last, cardiolipin synthase catalyzes the synthesis of cardiolipin by transferring a phosphatidyl group from a second CDP-diacylglycerol to PG. It requires a divalent metal cation cofactor.

## References
PMID 16678169, PMID 21173190, PMID 22409430, PMID 18238778, PMID 24549054, PMID 7772607, PMID 14702039, PMID 17974005